Reactions with no subsystem in Streptococcus mutans ST6
Subsystem of AGORA2 Streptococcus mutans ST6, a genome-scale metabolic model of Streptococcus mutans ST6, version 2.01. It holds 10 reactions and 14 genes.

- ADP [cytosol] + 4 H+ [extracellular space] + phosphate [cytosol] => ATP [cytosol] + H2O [cytosol] + 3 H+ [cytosol]. ATP synthase (four protons for one ATP) (EC 3.6.3.14), encoded by SMU85_RS08250 and SMU85_RS08260 and (I6L88_RS02085 [WP_002262939.1] or SMU85_RS08240) and SMU85_RS08255 and unknown genes and SMU85_RS08245 and unknown gene.
- 2 H+ [cytosol] + 0.5 O2 [cytosol] + Ubiquinol-8 [cytosol] => H2O [cytosol] + 2 H+ [extracellular space] + Ubiquinone-8 [cytosol]. cytochrome oxidase bd (ubiquinol-8: 2 protons) (EC 1.10.3.14), encoded by unknown gene and SMU85_RS07155 and unknown genes and SMU85_RS07160.
- 2 Fe2+ + H+ + NAD+ <=> 2 Fe3+ + NADH in the cytosol. Fe2 NAD oxidoreductase, encoded by SMU85_RS08535.
- 0.0079397 10-Formyltetrahydrofolate + 0.0079397 2-Demethylmenaquinone 8 + 0.0079397 5-Methyltetrahydrofolate + 0.0079397 acyl carrier protein + 0.0018061 Peptidoglycan polymer (n subunits) + 0.0079397 Adenosylcobalamin + 0.0018061 Anteisoheptadecanoyllipoteichoic acid (n=24), linked, unsubstituted + 0.0018061 Anteisoheptadecanoyllipoteichoic acid (n=24), linked, N-acetyl-D-glucosamine + 0.0018061 Anteisoheptadecanoyllipoteichoic acid (n=24), linked, D-alanine substituted + 0.0018061 Anteisoheptadecanoyllipoteichoic acid (n=24), linked, glucose substituted + 0.26756 L-alanine + 0.0079397 S-Adenosyl-L-methionine + 0.1934 L-arginine + 0.14833 L-asparagine + 0.14833 L-aspartate + 41.2914 ATP + 0.0079397 calcium(2+) + 0.0079397 Chloride + 0.0085871 cardiolipin (tetraoctadecanoyl, n-C18:0) + 0.0085871 cardiolipin (14-methyl-hexadecanoyl, anteiso-C17) + 0.0085871 cardiolipin (15-methyl-hexadecanoyl, iso-C17) + 0.0079397 CoA + 0.0079397 Co2+ + 0.026124 CTP + 0.0079397 Cu2+ + 0.056954 L-cysteine + 0.016959 dATP + 0.0099176 dCTP + 0.0099176 dGTP + DNA replication + 0.016959 dTTP + 0.0079397 FAD + 0.0079397 Fe2+ + 0.0079397 Fe3+ + 0.261 L-glutamine + 0.261 L-glutamate + 0.40933 Glycine + 0.0018061 glycerol teichoic acid (n=45), linked, unsubstituted + 0.0018061 glycerol teichoic acid (n=45), linked, D-ala substituted + 0.0018061 glycerol teichoic acid (n=45), linked, glucose substituted + 0.0079397 Reduced glutathione + 0.042403 GTP + 41.257 H+ + 0.081948 L-histidine + 0.0018061 Isoheptadecanoyllipoteichoic acid (n=24), linked, unsubstituted + 0.0018061 Isoheptadecanoyllipoteichoic acid (n=24), linked, N-acetyl-D-glucosamine + 0.0018061 Isoheptadecanoyllipoteichoic acid (n=24), linked, D-alanine substituted + 0.0018061 Isoheptadecanoyllipoteichoic acid (n=24), linked, glucose substituted + 0.27043 L-isoleucine + 0.0079397 potassium + 0.34746 L-leucine + 0.3237 L-lysine + 0.1135 L-methionine + 0.0079397 magnesium + 0.0079397 Mn2+ + 0.0079397 Menaquinone 8 + 0.0079397 NAD+ + 0.0079397 NADP+ + 0.0085871 phosphatidylethanolamine (dioctadecanoyl, n-C18:0) + 0.0085871 Phosphatidylethanolamine (14-methyl-hexadecanoyl, anteiso-C17) + 0.0085871 Phosphatidylethanolamine (15-methyl-hexadecanoyl, iso-C17) + 0.0085871 Phosphatidylglycerol (dioctadecanoyl, n-C18:0) + 0.0085871 Phosphatidylglycerol (14-methyl-hexadecanoyl, anteiso-C17) + 0.0085871 Phosphatidylglycerol (15-methyl-hexadecanoyl, iso-C17) + 0.17619 L-phenylalanine + 0.0079397 Protoheme + 0.16103 L-proline + Protein biosynthesis + 0.0079397 Putrescine + 0.0079397 Pyridoxal 5-phosphate + 0.0079397 Ubiquinone-8 + 0.0079397 Riboflavin + RNA transcription + 0.21675 L-serine + 0.0079397 Siroheme + 0.0079397 sulfate + 0.0079397 Spermidine + 0.0018061 Stearoyllipoteichoic acid (n=24), linked, unsubstituted + 0.0018061 Stearoyllipoteichoic acid (n=24), linked, N-acetyl-D-glucosamine + 0.0018061 Stearoyllipoteichoic acid (n=24), linked, D-alanine substituted + 0.0018061 Stearoyllipoteichoic acid (n=24), linked, glucose substituted + 0.0018061 minor teichoic acid (acetylgalactosamine glucose phosphate, n=30) + 0.0079397 5,6,7,8-Tetrahydrofolate + 0.0079397 Thiamine diphosphate + 0.18684 L-threonine + 0.054496 L-tryptophan + 0.11104 L-tyrosine + 0.0018061 Undecaprenyl diphosphate + 0.028225 UTP + 0.30772 L-valine + 0.0079397 Zinc => 0.0072242 Peptidoglycan polymer (n-1 subunits) + 41.257 ADP + 0.0079397 apoprotein + Produced biomass + 0.0079397 Cobinamide + 0.0079397 5,6-Dimethylbenzimidazole + 45.354 H2O + 41.2491 phosphate + 0.1849 Diphosphate in the cytosol. bio1, no gene assigned.
- H+ + NADH + Riboflavin => NAD+ + Reduced riboflavin in the cytosol. flavin reductase (NAD) (EC 1.5.1.36, 1.5.1.41), encoded by SMU85_RS03090.
- Reduced ferredoxin + NADP+ <=> Oxidized ferredoxin + H+ + NADPH in the cytosol. ferredoxin oxidoreductase (EC 1.18.1.2), encoded by WP_002269310.1.
- H+ + Menaquinone 8 + NADH => Menaquinol 8 + NAD+ in the cytosol. NADH dehydrogenase (menaquinone-8 & 0 protons) (EC 1.6.5.3), encoded by WP_019312489.1 or I6L88_RS06350 [WP_002262062.1].
- H+ + NADH + Ubiquinone-8 => NAD+ + Ubiquinol-8 in the cytosol. NADH dehydrogenase (ubiquinone-8 ) (EC 1.6.5.3), encoded by WP_019312489.1 or I6L88_RS06350 [WP_002262062.1].
- 2-Demethylmenaquinone 8 + H+ + NADH => 2-Demethylmenaquinol 8 + NAD+ in the cytosol. NADH dehydrogenase (demethylmenaquinone-8 & 0 protons) (EC 1.6.5.3), encoded by WP_019312489.1 or I6L88_RS06350 [WP_002262062.1].
- Glycerol 3-phosphate + Chinone <=> Dihydroxyacetone phosphate + Hydroquinone in the cytosol. sn-glycerol 3-phosphate:quinone oxidoreductase, encoded by WP_002298450.1.